A KEGG organism pathway
Organism: Paludibaculum fermentans (Prokaryotes > Bacteria > Acidobacteriota > Paludibaculum) (part 2 of 3)
Derived from the reference map by orthology, which does not show that the pathway is active here.

Reaction sequence 18:
(2) Prephenate <=> Phenylpyruvate. Prephenate <=> Phenylpyruvate + H2O + CO2 (R01373, EC 4.2.1.51). Catalysed by prephenate dehydratase: pheA (IRI77_17485).
(3) Phenylpyruvate <=> L-Phenylalanine. L-Phenylalanine + 2-Oxoglutarate <=> Phenylpyruvate + L-Glutamate (R00694, EC 2.6.1.1, 2.6.1.9). Catalysed by aspartate aminotransferase: IRI77_12760, IRI77_13205; histidinol-phosphate aminotransferase: IRI77_06475, IRI77_08050, hisC, IRI77_21040, IRI77_31485; aspartate aminotransferase: IRI77_11970.

Reaction sequence 19:
(1) Dimethylallyl diphosphate + Isopentenyl diphosphate <=> Geranyl diphosphate. Dimethylallyl diphosphate + Isopentenyl diphosphate <=> Diphosphate + Geranyl diphosphate (R01658, EC 2.5.1.1). Catalysed by geranylgeranyl diphosphate synthase, type II: IRI77_34615.
(2) Geranyl diphosphate + Isopentenyl diphosphate <=> trans,trans-Farnesyl diphosphate. Geranyl diphosphate + Isopentenyl diphosphate <=> Diphosphate + trans,trans-Farnesyl diphosphate (R02003, EC 2.5.1.10). Catalysed by geranylgeranyl diphosphate synthase, type II: IRI77_34615.
(3) trans,trans-Farnesyl diphosphate + Isopentenyl diphosphate <=> Geranylgeranyl diphosphate. trans,trans-Farnesyl diphosphate + Isopentenyl diphosphate <=> Diphosphate + Geranylgeranyl diphosphate (R02061, EC 2.5.1.29). Catalysed by geranylgeranyl diphosphate synthase, type II: IRI77_34615.

Further reactions:
* 7,9,12-Octaketide intermediate 3 <=> Octaketide bicyclic intermediate. 7,9,12-Octaketide intermediate 3 <=> Octaketide bicyclic intermediate + H2O (R09305, EC 4.-.-.-). Catalysed by cyclase: IRI77_08690.
* 3-Oxo-OPC8-CoA <=> OPC6-CoA. OPC6-CoA + Acetyl-CoA <=> CoA + 3-Oxo-OPC8-CoA (R07891, EC 2.3.1.16). Catalysed by acetyl-CoA acyltransferase: IRI77_31620.
* 3-Oxo-OPC6-CoA <=> OPC4-CoA. OPC4-CoA + Acetyl-CoA <=> CoA + 3-Oxo-OPC6-CoA (R07895, EC 2.3.1.16). Catalysed by acetyl-CoA acyltransferase: IRI77_31620.
* 3-Oxo-OPC4-CoA <=> (+)-7-Isojasmonic acid CoA. (+)-7-Isojasmonic acid CoA + Acetyl-CoA <=> CoA + 3-Oxo-OPC4-CoA (R07899, EC 2.3.1.16). Catalysed by acetyl-CoA acyltransferase: IRI77_31620.
* Geranylgeranyl diphosphate <=> Prephytoene diphosphate. 2 Geranylgeranyl diphosphate <=> Diphosphate + Prephytoene diphosphate (R02065, EC 2.5.1.32). Catalysed by 15-cis-phytoene synthase: IRI77_14415.
* Prephytoene diphosphate <=> 15-cis-Phytoene. Prephytoene diphosphate <=> Diphosphate + 15-cis-Phytoene (R04218, EC 2.5.1.32). Catalysed by 15-cis-phytoene synthase: IRI77_14415.
* Acetyl-CoA <=> Acetoacetyl-CoA. 2 Acetyl-CoA <=> CoA + Acetoacetyl-CoA (R00238, EC 2.3.1.16, 2.3.1.9). Catalysed by acetyl-CoA C-acetyltransferase: IRI77_07660, IRI77_22295; acetyl-CoA acyltransferase: IRI77_31620.
* trans-Anhydromevalonate 5-phosphate <=> Isopentenyl phosphate. trans-Anhydromevalonate 5-phosphate <=> Isopentenyl phosphate + CO2 (R12895, EC 4.1.1.126). Catalysed by flavin prenyltransferase: IRI77_34155.
* (5S,6S)-6-Amino-5-hydroxycyclohexa-1,3-diene-1-carboxylate <=> (1R,6S)-6-Amino-5-oxocyclohex-2-ene-1-carboxylate (R09707, EC 5.3.3.17). Catalysed by trans-2,3-dihydro-3-hydroxyanthranilate isomerase: IRI77_28320.
* (1R,6R)-6-Hydroxy-2-succinylcyclohexa-2,4-diene-1-carboxylate <=> 2-Succinylbenzoate. 2-Succinylbenzoate + H2O <=> (1R,6R)-6-Hydroxy-2-succinylcyclohexa-2,4-diene-1-carboxylate (R04031, EC 4.2.1.113). Catalysed by o-succinylbenzoate synthase: menC (IRI77_32745).
* 2-Phosphoglycolate <=> Glycolate. 2-Phosphoglycolate + H2O <=> Glycolate + Orthophosphate (R01334, EC 3.1.3.18). Catalysed by phosphoglycolate phosphatase: IRI77_03660, IRI77_08675, IRI77_30240.
* Glycolate + Oxygen <=> Glyoxylate + Hydrogen peroxide (R00475, EC 1.1.3.15). Catalysed by glycolate dehydrogenase FAD-linked subunit: IRI77_18635; glycolate dehydrogenase FAD-binding subunit: IRI77_10940; glycolate dehydrogenase iron-sulfur subunit: IRI77_10945.
* Glyoxylate + L-Glutamate <=> 2-Oxoglutarate + Glycine. Glycine + 2-Oxoglutarate <=> Glyoxylate + L-Glutamate (R00372, EC 2.6.1.44, 2.6.1.-). Catalysed by alanine-glyoxylate transaminase / serine-glyoxylate transaminase / serine-pyruvate transaminase: IRI77_34015; 2-aminoadipate transaminase: IRI77_17145.
* Glycine <=> L-Serine. 5,10-Methylenetetrahydrofolate + Glycine + H2O <=> Tetrahydrofolate + L-Serine (R00945, EC 2.1.2.1). Catalysed by glycine hydroxymethyltransferase: IRI77_12350.
* L-Serine + Glyoxylate <=> Hydroxypyruvate + Glycine (R00588, EC 2.6.1.45). Catalysed by alanine-glyoxylate transaminase / serine-glyoxylate transaminase / serine-pyruvate transaminase: IRI77_34015.
* Hydroxypyruvate <=> D-Glycerate. D-Glycerate + NAD+ <=> Hydroxypyruvate + NADH + H+ (R01388, EC 1.1.1.26). Catalysed by glyoxylate reductase: IRI77_24330, IRI77_29140.
* Glycine <=> Ammonia. Glycine + Tetrahydrofolate + NAD+ <=> 5,10-Methylenetetrahydrofolate + Ammonia + CO2 + NADH + H+ (R01221, EC 1.4.1.27). Catalysed by glycine cleavage system P protein (glycine dehydrogenase) subunit 1: gcvPA (IRI77_20615); glycine cleavage system P protein (glycine dehydrogenase) subunit 2: gcvPB (IRI77_20610); dihydrolipoyl dehydrogenase: lpdA (IRI77_20940); glycine cleavage system T protein (aminomethyltransferase): gcvT (IRI77_20625); glycine cleavage system H protein: IRI77_00925, gcvH (IRI77_20620).
* Demethylmenaquinol <=> Menaquinol. Demethylmenaquinol + S-Adenosyl-L-methionine <=> Menaquinol + S-Adenosyl-L-homocysteine (R09736, EC 2.1.1.163). Catalysed by demethylmenaquinone methyltransferase / 2-methoxy-6-polyprenyl-1,4-benzoquinol methylase: ubiE (IRI77_23605).
* 4-Hydroxybenzoate + all-trans-Polyprenyl diphosphate <=> 4-Hydroxy-3-polyprenylbenzoate. all-trans-Polyprenyl diphosphate + 4-Hydroxybenzoate <=> 4-Hydroxy-3-polyprenylbenzoate + Diphosphate (R05000, EC 2.5.1.39). Catalysed by 4-hydroxybenzoate polyprenyltransferase: IRI77_06790.
* 4-Hydroxy-3-polyprenylbenzoate <=> 2-Polyprenylphenol. 2-Polyprenylphenol + CO2 <=> 4-Hydroxy-3-polyprenylbenzoate (R04985, EC 4.1.1.98). Catalysed by 4-hydroxy-3-polyprenylbenzoate decarboxylase: IRI77_04890; flavin prenyltransferase: IRI77_34155.
* 2-Methoxy-6-all-trans-polyprenyl-1,4-benzoquinol <=> 5-Methoxy-2-methyl-3-(all-trans-polyprenyl)benzene-1,4-diol. S-Adenosyl-L-methionine + 2-Methoxy-6-all-trans-polyprenyl-1,4-benzoquinol <=> S-Adenosyl-L-homocysteine + 5-Methoxy-2-methyl-3-(all-trans-polyprenyl)benzene-1,4-diol (R09737, EC 2.1.1.201). Catalysed by demethylmenaquinone methyltransferase / 2-methoxy-6-polyprenyl-1,4-benzoquinol methylase: ubiE.
* D-Fructose 6-phosphate <=> D-Mannose 6-phosphate. D-Mannose 6-phosphate <=> D-Fructose 6-phosphate (R00772, EC 5.3.1.8). Catalysed by mannose-6-phosphate isomerase: IRI77_14840.
* D-Mannose 6-phosphate <=> D-Mannose 1-phosphate (R01818, EC 5.4.2.8). Catalysed by phosphomannomutase: IRI77_16875, glmM (IRI77_16880); phosphomannomutase / phosphoglucomutase: IRI77_30205.
* D-Mannose 1-phosphate <=> GDP-mannose. GTP + D-Mannose 1-phosphate <=> Diphosphate + GDP-mannose (R00885, EC 2.7.7.13). Catalysed by mannose-1-phosphate guanylyltransferase: IRI77_21580; mannose-1-phosphate guanylyltransferase: IRI77_14845.
* GDP-mannose <=> GDP-L-galactose (R00889, EC 5.1.3.18). Catalysed by GDP-D-mannose 3', 5'-epimerase: IRI77_14855.
* Anthraniloyl-CoA <=> 2-Methylquinolin-4-ol. Anthraniloyl-CoA + 2 Malonyl-CoA <=> 2-Methylquinolin-4-ol + 3 CO2 + 3 CoA (R12049, EC 2.3.1.-). Catalysed by acyl carrier protein: IRI77_21975, acpP (IRI77_35990), IRI77_37845.
* Indoleglycerol phosphate <=> Indole. Indoleglycerol phosphate <=> Indole + D-Glyceraldehyde 3-phosphate (R02340, EC 4.2.1.20). Catalysed by tryptophan synthase alpha chain: IRI77_34805; tryptophan synthase beta chain: trpB; tryptophan synthase beta chain: IRI77_09120.
* L-Methionine <=> S-Adenosyl-L-methionine. Orthophosphate + Diphosphate + S-Adenosyl-L-methionine <=> ATP + L-Methionine + H2O (R00177, EC 2.5.1.6). Catalysed by S-adenosylmethionine synthetase: IRI77_26360.
* L-Tryptophan <=> Tryptamine. L-Tryptophan <=> Tryptamine + CO2 (R00685, EC 4.1.1.105, 4.1.1.28). Catalysed by aromatic-L-amino-acid/L-tryptophan decarboxylase: IRI77_34345.
* 2,7-Dihydroxy-5-methyl-1-naphthoate <=> 2-Hydroxy-7-methoxy-5-methyl-1-naphthoate. S-Adenosyl-L-methionine + 2,7-Dihydroxy-5-methyl-1-naphthoate <=> S-Adenosyl-L-homocysteine + 2-Hydroxy-7-methoxy-5-methyl-1-naphthoate (R10963, EC 2.1.1.303). Catalysed by 2,7-dihydroxy-5-methyl-1-naphthoate 7-O-methyltransferase: IRI77_02260.
* Fe-coproporphyrin III <=> Heme. Fe-coproporphyrin III + 2 S-Adenosyl-L-methionine <=> Heme + 2 CO2 + 2 5'-Deoxyadenosine + 2 L-Methionine (R12002, EC 1.3.98.6). Catalysed by AdoMet-dependent heme synthase: IRI77_13125, IRI77_16610, IRI77_26475.
* Fe-coproporphyrin III <=> Heme. Fe-coproporphyrin III + 2 Hydrogen peroxide <=> Heme + 2 CO2 + 4 H2O (R11522, EC 1.3.98.5). Catalysed by hydrogen peroxide-dependent heme synthase: IRI77_25065.
* L-Arogenate <=> L-Phenylalanine. L-Arogenate <=> L-Phenylalanine + H2O + CO2 (R00691, EC 4.2.1.51). Catalysed by prephenate dehydratase: pheA.
* L-Histidine => Hercynine. L-Histidine + 3 S-Adenosyl-L-methionine + H+ <=> Hercynine + 3 S-Adenosyl-L-homocysteine (R01169, EC 2.1.1.44). Catalysed by L-histidine Nalpha-methyltransferase: egtD (IRI77_13455), egtD (IRI77_22240).
* trans,trans-Farnesyl diphosphate <=> di-trans,poly-cis-Undecaprenyl diphosphate. trans,trans-Farnesyl diphosphate + 8 Isopentenyl diphosphate <=> di-trans,poly-cis-Undecaprenyl diphosphate + 8 Diphosphate (R06447, EC 2.5.1.31). Catalysed by undecaprenyl diphosphate synthase: IRI77_01920, uppS (IRI77_19290).
* trans,trans-Farnesyl diphosphate <=> all-trans-Octaprenyl diphosphate. trans,trans-Farnesyl diphosphate + 5 Isopentenyl diphosphate <=> all-trans-Octaprenyl diphosphate + 5 Diphosphate (R09248, EC 2.5.1.90). Catalysed by octaprenyl-diphosphate synthase: IRI77_17655.
* Acyl-carrier protein + Malonyl-CoA <=> Malonyl-[acyl-carrier protein]. Malonyl-CoA + Acyl-carrier protein <=> CoA + Malonyl-[acyl-carrier protein] (R01626, EC 2.3.1.39). Catalysed by [acyl-carrier-protein] S-malonyltransferase: fabD (IRI77_13005).
* Acetyl-CoA <=> Malonyl-CoA. ATP + Acetyl-CoA + HCO3- <=> ADP + Orthophosphate + Malonyl-CoA (R00742, EC 6.4.1.2). Catalysed by acetyl-CoA carboxylase, biotin carboxylase subunit: accC (IRI77_01015); acetyl-CoA carboxylase carboxyl transferase subunit alpha: IRI77_23730; acetyl-CoA carboxylase carboxyl transferase subunit beta: IRI77_30195; acetyl-CoA carboxylase biotin carboxyl carrier protein: accB (IRI77_01020).
* Acetate <=> Acetyl-CoA. ATP + Acetate + CoA <=> AMP + Diphosphate + Acetyl-CoA (R00235, EC 6.2.1.1). Catalysed by acetyl-CoA synthetase: acs (IRI77_03735).
* Propanoyl-CoA + Acetyl-CoA <=> 2-Methylacetoacetyl-CoA. Propanoyl-CoA + Acetyl-CoA <=> CoA + 2-Methylacetoacetyl-CoA (R00927, EC 2.3.1.16). Catalysed by acetyl-CoA acyltransferase: IRI77_31620.
* cis-beta-D-Glucosyl-2-hydroxycinnamate <=> cis-2-Hydroxycinnamate. cis-beta-D-Glucosyl-2-hydroxycinnamate + H2O <=> cis-2-Hydroxycinnamate + D-Glucose (R04998, EC 3.2.1.21). Catalysed by beta-glucosidase: bglX (IRI77_15180), IRI77_18745, IRI77_26590.
* Malonyl-CoA <=> Dodecanoyl-[acyl-carrier protein]. Malonyl-CoA + Acetyl-CoA <=> Dodecanoyl-[acyl-carrier protein] (R11671). Catalysed by 3-oxoacyl-[acyl-carrier protein] reductase: fabG (IRI77_04885), IRI77_07670, IRI77_12025, IRI77_17840, IRI77_18430, IRI77_21890, IRI77_29275, IRI77_29960; enoyl-[acyl-carrier protein] reductase I: IRI77_19110; [acyl-carrier-protein] S-malonyltransferase: fabD.
* L-Aspartate <=> Oxaloacetate. L-Aspartate + 2-Oxoglutarate <=> Oxaloacetate + L-Glutamate (R00355, EC 2.6.1.1). Catalysed by aspartate aminotransferase: IRI77_12760, IRI77_13205; aspartate aminotransferase: IRI77_11970.
* Oxaloacetate <=> Phosphoenolpyruvate. ATP + Oxaloacetate <=> ADP + Phosphoenolpyruvate + CO2 (R00341, EC 4.1.1.49). Catalysed by phosphoenolpyruvate carboxykinase (ATP): pckA (IRI77_12755), pckA (IRI77_16820).
* Pyruvate <=> Phosphoenolpyruvate. ATP + Pyruvate <=> ADP + Phosphoenolpyruvate (R00200, EC 2.7.1.40). Catalysed by pyruvate kinase: pyk (IRI77_22075).
* Pyruvate <=> Acetyl-CoA. Pyruvate + CoA + NAD+ <=> Acetyl-CoA + CO2 + NADH + H+ (R00209, EC 1.2.1.104). Catalysed by pyruvate dehydrogenase E1 component: IRI77_03345; dihydrolipoyl dehydrogenase: lpdA; pyruvate dehydrogenase E2 component (dihydrolipoyllysine-residue acetyltransferase): sucB (IRI77_20950).
* Pyruvate <=> Acetyl-CoA. 2 Reduced ferredoxin + Acetyl-CoA + CO2 + 2 H+ <=> 2 Oxidized ferredoxin + Pyruvate + CoA (R01196, EC 1.2.7.1, 1.2.7.11). Catalysed by 2-oxoglutarate/2-oxoacid ferredoxin oxidoreductase subunit alpha: IRI77_27300, IRI77_32135; 2-oxoglutarate/2-oxoacid ferredoxin oxidoreductase subunit beta: IRI77_27295, IRI77_32130; pyruvate-ferredoxin/flavodoxin oxidoreductase: nifJ (IRI77_26685).
* 4-Coumarate <=> 4-Hydroxystyrene. 4-Coumarate <=> 4-Hydroxystyrene + CO2 (R02952, EC 4.1.1.102). Catalysed by flavin prenyltransferase: IRI77_34155.
* Sinapyl alcohol <=> Syringyl lignin (R03919, EC 1.11.1.21). Catalysed by catalase-peroxidase: katG (IRI77_15415).
* 3,4-Dihydroxy-L-phenylalanine <=> Dopamine. 3,4-Dihydroxy-L-phenylalanine <=> Dopamine + CO2 (R02080, EC 4.1.1.28). Catalysed by aromatic-L-amino-acid/L-tryptophan decarboxylase: IRI77_34345.
* L-Tyrosine <=> 3-(4-Hydroxyphenyl)pyruvate. L-Tyrosine + 2-Oxoglutarate <=> 3-(4-Hydroxyphenyl)pyruvate + L-Glutamate (R00734, EC 2.6.1.1, 2.6.1.9). Catalysed by aspartate aminotransferase: IRI77_12760, IRI77_13205; histidinol-phosphate aminotransferase: IRI77_06475, IRI77_08050, hisC, IRI77_21040, IRI77_31485; aspartate aminotransferase: IRI77_11970.
* L-Tyrosine <=> Tyramine. L-Tyrosine <=> Tyramine + CO2 (R00736, EC 4.1.1.25, 4.1.1.28). Catalysed by aromatic-L-amino-acid/L-tryptophan decarboxylase: IRI77_34345; tyrosine decarboxylase / aspartate 1-decarboxylase: IRI77_28470.
* Coniferyl alcohol <=> Guaiacyl lignin (R02596, EC 1.11.1.21). Catalysed by catalase-peroxidase: katG.
* 4-Coumaryl alcohol <=> p-Hydroxyphenyl lignin (R04007, EC 1.11.1.21). Catalysed by catalase-peroxidase: katG.
* Dimethylallyl diphosphate <=> tRNA containing 6-isopentenyladenosine. Dimethylallyl diphosphate + tRNA adenine <=> Diphosphate + tRNA containing 6-isopentenyladenosine (R01122, EC 2.5.1.75). Catalysed by tRNA dimethylallyltransferase: miaA (IRI77_26620).
* Dimethylallyl diphosphate <=> 1-Hydroxy-2-methyl-2-butenyl 4-diphosphate. Dimethylallyl diphosphate + 2 Oxidized ferredoxin + H2O <=> 1-Hydroxy-2-methyl-2-butenyl 4-diphosphate + 2 Reduced ferredoxin + 2 H+ (R08210, EC 1.17.7.4). Catalysed by 4-hydroxy-3-methylbut-2-en-1-yl diphosphate reductase: IRI77_14380.
* Chorismate <=> 3-[(1-Carboxyvinyl)oxy]benzoate. Chorismate <=> 3-[(1-Carboxyvinyl)oxy]benzoate + H2O (R10666, EC 4.2.1.151). Catalysed by chorismate dehydratase: IRI77_09065.
* 3-[(1-Carboxyvinyl)oxy]benzoate <=> 6-Amino-6-deoxyfutalosine. S-Adenosyl-L-methionine + 3-[(1-Carboxyvinyl)oxy]benzoate + H2O <=> 6-Amino-6-deoxyfutalosine + L-Methionine + HCO3- (R10667, EC 2.5.1.120). Catalysed by aminodeoxyfutalosine synthase: mqnE (IRI77_06785).
* Dehypoxanthine futalosine <=> Cyclic dehypoxanthine futalosine. Dehypoxanthine futalosine + S-Adenosyl-L-methionine <=> Cyclic dehypoxanthine futalosine + 5'-Deoxyadenosine + L-Methionine (R08588, EC 1.21.98.1). Catalysed by cyclic dehypoxanthinyl futalosine synthase: mqnC (IRI77_09070).
* Cyclic dehypoxanthine futalosine <=> 1,4-Dihydroxy-6-naphthoate. Cyclic dehypoxanthine futalosine <=> 1,4-Dihydroxy-6-naphthoate + Glycerone (R08589, EC 4.1.99.29). Catalysed by 5,8-dihydroxy-2-naphthoate synthase: IRI77_33575.
* Menaquinone <=> Menaquinol. Menaquinone + H+ + NADH <=> Menaquinol + NAD+ (R02964, EC 1.6.5.2). Catalysed by NAD(P)H dehydrogenase (quinone): wrbA (IRI77_03130); NAD(P)H dehydrogenase (quinone): IRI77_10325.
* 6-Amino-6-deoxyfutalosine <=> Futalosine. 6-Amino-6-deoxyfutalosine + H2O <=> Futalosine + Ammonia (R10695, EC 3.5.4.40). Catalysed by aminodeoxyfutalosine deaminase: add (IRI77_15950).
* Phylloquinol <=> Phylloquinone. Phylloquinone + NADH + H+ <=> Phylloquinol + NAD+ (R03816, EC 1.6.5.2). Catalysed by NAD(P)H dehydrogenase (quinone): wrbA; NAD(P)H dehydrogenase (quinone): IRI77_10325.
* L-Valine <=> 3-Methyl-2-oxobutanoic acid. L-Valine + Pyruvate <=> 3-Methyl-2-oxobutanoic acid + L-Alanine (R01215, EC 2.6.1.66). Catalysed by alanine-synthesizing transaminase: IRI77_32015.
* 2-Oxoglutarate <=> Succinyl-CoA. 2 Reduced ferredoxin + Succinyl-CoA + CO2 + 2 H+ <=> 2 Oxidized ferredoxin + 2-Oxoglutarate + CoA (R01197, EC 1.2.7.11, 1.2.7.3). Catalysed by 2-oxoglutarate/2-oxoacid ferredoxin oxidoreductase subunit alpha: IRI77_27300, IRI77_32135; 2-oxoglutarate/2-oxoacid ferredoxin oxidoreductase subunit beta: IRI77_27295, IRI77_32130; 2-oxoglutarate ferredoxin oxidoreductase subunit delta: IRI77_32140, IRI77_33010; 2-oxoglutarate ferredoxin oxidoreductase subunit gamma: IRI77_32125.
* 2-Oxoglutarate <=> Succinyl-CoA. 2-Oxoglutarate + CoA + NAD+ <=> Succinyl-CoA + CO2 + NADH + H+ (R08549, EC 1.2.1.105). Catalysed by dihydrolipoyl dehydrogenase: lpdA; multifunctional 2-oxoglutarate metabolism enzyme: IRI77_23650.
* L-Glutamate <=> 2-Oxoglutarate. 2 L-Glutamate + NADP+ <=> L-Glutamine + 2-Oxoglutarate + NADPH + H+ (R00114, EC 1.4.1.13). Catalysed by glutamate synthase (NADPH) small chain: gltA (IRI77_02375), IRI77_20540.
* L-Glutamate <=> N-Acetyl-L-glutamate. Acetyl-CoA + L-Glutamate <=> CoA + N-Acetyl-L-glutamate (R00259, EC 2.3.1.1). Catalysed by amino-acid N-acetyltransferase: IRI77_20145; glutamate N-acetyltransferase / amino-acid N-acetyltransferase: argJ (IRI77_36970).
* N-Acetyl-L-glutamate <=> N-Acetyl-L-glutamate 5-phosphate. ATP + N-Acetyl-L-glutamate <=> ADP + N-Acetyl-L-glutamate 5-phosphate (R02649, EC 2.7.2.8). Catalysed by acetylglutamate kinase: argB (IRI77_20150).
* Uroporphyrinogen I <=> Coproporphyrinogen I. Uroporphyrinogen I <=> Coproporphyrinogen I + 4 CO2 (R04972, EC 4.1.1.37). Catalysed by uroporphyrinogen decarboxylase: IRI77_11985, IRI77_18640, hemE, IRI77_37320.
* Coproporphyrinogen III <=> Coproporphyrin III. Coproporphyrinogen III + 3 Oxygen <=> Coproporphyrin III + 3 Hydrogen peroxide (R04178, EC 1.3.3.15). Catalysed by protoporphyrinogen/coproporphyrinogen III oxidase: hemG.
* Protoporphyrin <=> Magnesium protoporphyrin. ATP + Protoporphyrin + Magnesium cation + H2O <=> ADP + Orthophosphate + Magnesium protoporphyrin + 2 H+ (R03877, EC 6.6.1.1). Catalysed by magnesium chelatase subunit I: IRI77_00980.
* Heme <=> Heme O. Heme + H2O + trans,trans-Farnesyl diphosphate <=> Heme O + Diphosphate (R07411, EC 2.5.1.141). Catalysed by heme o synthase: cyoE (IRI77_19555).
* Heme O <=> Heme A. Heme O + H2O + 2 Acceptor <=> Heme A + 2 Reduced acceptor (R07412, EC 1.17.99.9). Catalysed by heme a synthase: IRI77_21005.
* 3-Phospho-D-glycerate <=> 3-Phospho-D-glyceroyl phosphate. ATP + 3-Phospho-D-glycerate <=> ADP + 3-Phospho-D-glyceroyl phosphate (R01512, EC 2.7.2.3). Catalysed by phosphoglycerate kinase: IRI77_14670.
* 3-Phospho-D-glycerate <=> 3-Phosphonooxypyruvate. 3-Phospho-D-glycerate + NAD+ <=> 3-Phosphonooxypyruvate + NADH + H+ (R01513, EC 1.1.1.95). Catalysed by D-3-phosphoglycerate dehydrogenase / 2-oxoglutarate reductase: IRI77_21355, serA (IRI77_32220).
* L-Serine <=> Pyruvate. L-Serine <=> Pyruvate + Ammonia (R00220, EC 4.3.1.17, 4.3.1.19). Catalysed by L-serine dehydratase: IRI77_23155; threonine dehydratase: IRI77_01945.
* L-Serine <=> O-Phospho-L-serine. O-Phospho-L-serine + H2O <=> L-Serine + Orthophosphate (R00582, EC 3.1.3.3). Catalysed by phosphoserine phosphatase: serB (IRI77_37175).
* L-Cystathionine <=> L-Cysteine. L-Cystathionine + H2O <=> L-Cysteine + Ammonia + 2-Oxobutanoate (R01001, EC 4.4.1.1). Catalysed by cystathionine gamma-lyase: IRI77_36185.
* L-Homocysteine <=> L-Methionine. 5-Methyltetrahydrofolate + L-Homocysteine <=> Tetrahydrofolate + L-Methionine (R00946, EC 2.1.1.13). Catalysed by 5-methyltetrahydrofolate--homocysteine methyltransferase: metH (IRI77_03675), IRI77_18150; methionine synthase / methylenetetrahydrofolate reductase (NADH): IRI77_06245.
* 2-(2'-Methylthio)ethylmalic acid <=> 3-(2'-Methylthio)ethylmalic acid (R08620, EC 4.2.1.170). Catalysed by 3-isopropylmalate/(R)-2-methylmalate dehydratase large subunit: leuC.
* 2-Oxo-5-methylthiopentanoic acid <=> Homomethionine. 2-Oxo-5-methylthiopentanoic acid + L-Amino acid <=> Homomethionine + 2-Oxo acid (R08622, EC 2.6.1.-). Catalysed by branched-chain amino acid aminotransferase: IRI77_10810, IRI77_32995.
* L-Homocysteine <=> L-Methionine. 5-Methyltetrahydropteroyltri-L-glutamate + L-Homocysteine <=> Tetrahydropteroyltri-L-glutamate + L-Methionine (R04405, EC 2.1.1.14). Catalysed by 5-methyltetrahydropteroyltriglutamate--homocysteine methyltransferase: IRI77_34245.
* D-Glycerate <=> 2-Phospho-D-glycerate. D-Glycerate + ATP <=> 2-Phospho-D-glycerate + ADP (R08572, EC 2.7.1.165). Catalysed by glycerate 2-kinase: IRI77_20630.
* 2-Phospho-D-glycerate <=> Phosphoenolpyruvate. 2-Phospho-D-glycerate <=> Phosphoenolpyruvate + H2O (R00658, EC 4.2.1.11). Catalysed by enolase 1/2/3: eno (IRI77_06520), eno (IRI77_19515).
* 2-Phospho-D-glycerate <=> 3-Phospho-D-glycerate (R01518, EC 5.4.2.11). Catalysed by 2,3-bisphosphoglycerate-dependent phosphoglycerate mutase: gpmA (IRI77_06525).
* Ammonia <=> L-Glutamine. L-Glutamine + H2O <=> L-Glutamate + Ammonia (R00256, EC 3.5.1.2, 6.3.5.5). Catalysed by carbamoyl-phosphate synthase large subunit: carB; carbamoyl-phosphate synthase small subunit: carA; phosphoribosylformylglycinamidine synthase subunit PurQ / glutaminase: purQ (IRI77_27320).
* L-Proline <=> (S)-1-Pyrroline-5-carboxylate. L-Proline + NAD+ <=> (S)-1-Pyrroline-5-carboxylate + NADH + H+ (R01248, EC 1.5.1.2). Catalysed by pyrroline-5-carboxylate reductase: proC (IRI77_32200), IRI77_35650.
* L-Proline <=> (S)-1-Pyrroline-5-carboxylate. L-Proline + NADP+ <=> (S)-1-Pyrroline-5-carboxylate + NADPH + H+ (R01251, EC 1.5.1.2). Catalysed by pyrroline-5-carboxylate reductase: proC, IRI77_35650.
* L-Proline <=> (S)-1-Pyrroline-5-carboxylate. L-Proline + Quinone <=> (S)-1-Pyrroline-5-carboxylate + Hydroquinone (R01253, EC 1.5.5.2). Catalysed by proline dehydrogenase: IRI77_08250.
* ATP + Glycerol <=> ADP + sn-Glycerol 3-phosphate (R00847, EC 2.7.1.30). Catalysed by glycerol kinase: glpK (IRI77_01135), glpK (IRI77_35545).
* Links Triacylglycerol and 1,2-Diacyl-sn-glycerol. Triacylglycerol + H2O <=> 1,2-Diacyl-sn-glycerol + Fatty acid (R02250, EC 3.1.1.3). Catalysed by triacylglycerol lipase: IRI77_13420, IRI77_35565.
* CDP-diacylglycerol <=> Phosphatidylserine. CDP-diacylglycerol + L-Serine <=> CMP + Phosphatidylserine (R01800, EC 2.7.8.8). Catalysed by CDP-diacylglycerol---serine O-phosphatidyltransferase: pssA (IRI77_24660).
* Phosphatidylserine <=> Phosphatidylethanolamine. Phosphatidylserine <=> Phosphatidylethanolamine + CO2 (R02055, EC 4.1.1.65). Catalysed by phosphatidylserine decarboxylase: IRI77_24655.
* Phosphatidate <=> CDP-diacylglycerol. CTP + Phosphatidate <=> Diphosphate + CDP-diacylglycerol (R01799, EC 2.7.7.41). Catalysed by phosphatidate cytidylyltransferase: IRI77_01925, IRI77_15335.
* Phosphatidate <=> 1-Acyl-sn-glycerol 3-phosphate. Phosphatidate + CoA <=> 1-Acyl-sn-glycerol 3-phosphate + Acyl-CoA (R02241, EC 2.3.1.51). Catalysed by 1-acyl-sn-glycerol-3-phosphate acyltransferase: IRI77_21410, IRI77_27510.
* Phosphatidylcholine <=> 1,2-Diacyl-sn-glycerol. Phosphatidylcholine + H2O <=> 1,2-Diacyl-sn-glycerol + Choline phosphate (R01312, EC 3.1.4.3). Catalysed by phospholipase C: IRI77_03420.
* 1,2-Diacyl-sn-glycerol <=> Phosphatidate. ATP + 1,2-Diacyl-sn-glycerol <=> ADP + Phosphatidate (R02240, EC 2.7.1.107). Catalysed by diacylglycerol kinase (ATP): IRI77_14675.
* Phosphatidylethanolamine <=> 1,2-Diacyl-sn-glycerol. Phosphatidylethanolamine + H2O <=> 1,2-Diacyl-sn-glycerol + Ethanolamine phosphate (R02052, EC 3.1.4.3). Catalysed by phospholipase C: IRI77_03420.
* Phosphatidylethanolamine <=> Phosphatidyl-N-methylethanolamine. S-Adenosyl-L-methionine + Phosphatidylethanolamine <=> S-Adenosyl-L-homocysteine + Phosphatidyl-N-methylethanolamine (R02056, EC 2.1.1.17). Catalysed by phosphatidylethanolamine/phosphatidyl-N-methylethanolamine N-methyltransferase: IRI77_18645.
* Phosphatidyl-N-methylethanolamine <=> Phosphatidyl-N-dimethylethanolamine. S-Adenosyl-L-methionine + Phosphatidyl-N-methylethanolamine <=> S-Adenosyl-L-homocysteine + Phosphatidyl-N-dimethylethanolamine (R03424, EC 2.1.1.71). Catalysed by phosphatidylethanolamine/phosphatidyl-N-methylethanolamine N-methyltransferase: IRI77_18645.
* Phosphatidyl-N-dimethylethanolamine <=> Phosphatidylcholine. S-Adenosyl-L-methionine + Phosphatidyl-N-dimethylethanolamine <=> S-Adenosyl-L-homocysteine + Phosphatidylcholine (R01320, EC 2.1.1.71). Catalysed by phosphatidylethanolamine/phosphatidyl-N-methylethanolamine N-methyltransferase: IRI77_18645.
* ADP <=> ATP. ATP + NDP <=> ADP + Nucleoside triphosphate (R00331, EC 2.7.4.6). Catalysed by nucleoside-diphosphate kinase: ndk (IRI77_02985).
* L-Ornithine <=> L-Glutamate 5-semialdehyde. L-Ornithine + 2-Oxoglutarate <=> L-Glutamate 5-semialdehyde + L-Glutamate (R00667, EC 2.6.1.13). Catalysed by ornithine--oxo-acid transaminase: IRI77_29565.

The pathway described above: Biosynthesis of secondary metabolites - Paludibaculum fermentans
KEGG pathway pfer01110
